One subsystem of 1655.52 (emmamglass/PATHGENN), a genome-scale metabolic model of Actinomyces naeslundii: 18 reactions and 20 genes.
The model file names no subsystems; reactions are grouped by the subsystem or pathway that their identifiers have in BiGG, VMH, KEGG or MetaCyc, so a group may be only a fragment of its pathway.
The model names genes by KEGG entries, such as aos:AXE84_10790. These are probably homologs, not this organism's own genes.

1. Shikimate 5-Dehydrogenase, EC 1.1.1.25, 1.1.1.282
   Shikimate + NADP <=> 3-Dehydroshikimate + NADPH + H+  (cytosol)
   Genes: aos:AXE84_10790

2. 3-DEHYDROQUINATE-DEHYDRATASE-RXN, EC 4.2.1.10
   5-Dehydroquinate <=> H2O + 3-Dehydroshikimate  (cytosol)
   Genes: aos:AXE84_06555

3. Dahpsyn-Rxn.N, EC 2.5.1.54, 4.1.2.15
   Phosphoenolpyruvate + D-Erythrose4-phosphate + H2O => DAHP + Phosphate  (cytosol)
   Genes: ane:AN27039_2882

4. 3-Dehydroquinate-Synthase-Rxn.D, EC 4.2.3.4
   DAHP => Phosphate + 5-Dehydroquinate  (cytosol)
   Genes: ane:AN27039_2602

5. L-Arogenate hydro-lyase (decarboxylating), EC 4.2.1.51, 4.2.1.91
   Pretyrosine + H+ => L-Phenylalanine + H2O + CO2  (cytosol)
   Genes: ane:AN27039_0842 or apm:HIMB5_00007260

6. 1-(2-Carboxyphenylamino)-1-deoxy-D-ribulose-5-phosphate, EC 4.1.1.48
   1-(2-carboxyphenylamino)-1-deoxyribulose 5-phosphate + H+ => Indoleglycerol phosphate + H2O + CO2  (cytosol)
   Genes: aos:AXE84_11430

7. (1S,2R)-1-C-(Indol-3-Yl)Glycerol 3-Phosphate D-Glyceraldehyde-3-Phosphate-Lyase, EC 4.1.2.8, 4.2.1.20
   Indoleglycerol phosphate <=> indol + Glyceraldehyde3-phosphate  (cytosol)
   Genes: ane:AN27039_2963 or ane:AN27039_2964

8. L-Serine hydro-lyase (adding indoleglycerol-phosphate), EC 4.2.1.122, 4.2.1.20
   L-Serine + indol => L-Tryptophan + H2O  (cytosol)
   Genes: ane:AN27039_2963 or ane:AN27039_2964

9. ATP:shikimate 3-phosphotransferase, EC 2.7.1.71
   ATP + Shikimate <=> ADP + H+ + 3-phosphoshikimate  (cytosol)
   Genes: ane:AN27039_2603 or ane:AN27039_2602

10. 3-Phosphoshikimate 1-Carboxyvinyltransferase, EC 2.5.1.19
   3-phosphoshikimate + Phosphoenolpyruvate => 5-O--1-Carboxyvinyl-3-phosphoshikimate + Phosphate  (cytosol)
   Genes: ane:AN27039_1920

11. Chorismate Synthase, EC 4.2.3.5
   5-O--1-Carboxyvinyl-3-phosphoshikimate => Phosphate + Chorismate  (cytosol)
   Genes: aos:AXE84_10795

12. Chorismate Mutase, EC 5.4.99.5
   Chorismate => Prephenate  (cytosol)
   Genes: ane:AN27039_2089

13. Prephenate Dehydratase, EC 4.2.1.51, 4.2.1.91
   Prephenate + H+ => Phenylpyruvate + H2O + CO2  (cytosol)
   Genes: ane:AN27039_0842 or apm:HIMB5_00007260

14. Prephenate Dehydrogenase, EC 1.3.1.12
   NAD + Prephenate => NADH + CO2 + p-hydroxyphenylpyruvate  (cytosol)
   Genes: ane:AN27039_2725 or aos:AXE84_11240

15. L-arogenate:2-oxoglutarate aminotransferase, EC 2.6.1.57, 2.6.1.78
   Oxaloacetate + Pretyrosine <=> L-Aspartate + Prephenate  (cytosol)
   Genes: mdv:C5Q96_00430

16. ANS, EC 4.1.3.27
   L-Glutamine + Chorismate => Pyruvate + L-Glutamate + H+ + Anthranilate  (cytosol)
   Genes: ane:AN27039_2960 or ane:AN27039_2961

17. ANPRT, EC 2.4.2.18
   Anthranilate + PRPP => N-5-phosphoribosyl-anthranilate + PPi + H+  (cytosol)
   Genes: ane:AN27039_2962 or daa:AKL17_1428

18. Chorismate Pyruvate-Lyase (Amino-Accepting; Anthranilate-Forming), EC 4.1.3.27
   NH3 + Chorismate => H2O + Pyruvate + H+ + Anthranilate  (cytosol)
   Genes: ane:AN27039_2960 or ane:AN27039_2961

Subsystem: Phenylalanine, tyrosine and tryptophan biosynthesis